KBase model GCF_000218565.1: Cofactor and Prosthetic Group Biosynthesis
Organism: Afipia carboxidovorans OM5
4 reactions and 5 genes.
The model file names no subsystems; reactions are grouped by the subsystem or pathway that their identifiers have in BiGG, VMH, KEGG or MetaCyc, so a group may be only a fragment of its pathway.

1. Biotin synthase (rxn08180_c0), EC 2.8.1.6
   S-Adenosyl-L-methionine + S + Dethiobiotin => L-Methionine + H+ + BIOT + 5'-Deoxyadenosine  (cytosol)
   Genes: OCA5_RS16275

2. 2C-methyl-D-erythritol 2,4 cyclodiphosphate dehydratase (rxn05293_c0)
   NADH + H+ + 2-C-methyl-D-erythritol2-4-cyclodiphosphate => H2O + NAD + 1-Hydroxy-2-methyl-2-butenyl 4-diphosphate  (cytosol)
   Genes: OCA5_RS01975

3. thiazole phosphate synthesis (rxn09310_c0)
   ATP + L-Tyrosine + L-Cysteine + 1-deoxy-D-xylulose5-phosphate => H2O + CO2 + PPi + AMP + L-Alanine + 2 H+ + 4-Methyl-5--2-phosphoethyl-thiazole + 4-Hydroxy-benzylalcohol  (cytosol)
   Genes: OCA5_RS05370 and OCA5_RS10195 and OCA5_RS05375

4. S-adenosylmethione:2-demethylmenaquinone methyltransferase (rxn10094_c0)
   S-Adenosyl-L-methionine + 2-Demethylmenaquinone 8 => S-Adenosyl-homocysteine + H+ + Menaquinone 8  (cytosol)

Genes: OCA5_RS16275, OCA5_RS01975, OCA5_RS05370, OCA5_RS10195, OCA5_RS05375